Methane metabolism in Saccharomyces cerevisiae
Subsystem of Saccharomyces cerevisiae (baker's yeast) SEED model (ModelSEED/ProjectNotebooks), a genome-scale metabolic model of Saccharomyces cerevisiae. It holds 4 reactions and 5 genes.
The model file names no subsystems; reactions are grouped by the subsystem or pathway that their identifiers have in BiGG, VMH, KEGG or MetaCyc, so a group may be only a fragment of its pathway.

1. S-Formylglutathione hydrolase (rxn00377), EC 3.1.2.12
   H2O + S-Formylglutathione <-> GSH + Formate + H+  (cytosol)
   Genes: YJL068C

2. D-Fructose-1,6-bisphosphate 1-phosphohydrolase (rxn00549), EC 3.1.3.11
   H2O + D-fructose-1,6-bisphosphate -> Phosphate + H+ + D-fructose-6-phosphate  (cytosol)
   Genes: FBP1

3. ATP:D-fructose-6-phosphate 1-phosphotransferase (rxn00545), EC 2.7.1.11
   ATP + D-fructose-6-phosphate -> ADP + D-fructose-1,6-bisphosphate  (cytosol)
   Genes: PFK1 and PFK2

4. D-Fructose-1,6-bisphosphate D-glyceraldehyde-3-phosphate-lyase (rxn00786), EC 4.1.2.13
   D-fructose-1,6-bisphosphate <-> Glycerone-phosphate + Glyceraldehyde3-phosphate  (cytosol)
   Genes: FBA1